One subsystem of AGORA2 Staphylococcus aureus M1064, a genome-scale metabolic model of Staphylococcus aureus M1064, version 2.01: 14 reactions and 14 genes.

1. 3,4-Dihydroxy-2-butanone-4-phosphate synthase, EC 4.1.99.12
   D-ribulose 5-phosphate(2-) -> 3,4-dihydroxy-2-butanone 4-phosphate + Formate + H+  (cytosol)
   Genes: 1158465.3.2386_6.peg

2. riboflavin synthase, EC 2.5.1.9
   4-(1-D-Ribitylamino)-5-aminouracil + 3,4-dihydroxy-2-butanone 4-phosphate -> 6,7-Dimethyl-8-(1-D-ribityl)lumazine + 2 H2O + phosphate  (cytosol)
   Genes: 1158465.3.2385_8.peg

3. riboflavin synthase, EC 2.5.1.9
   2 6,7-Dimethyl-8-(1-D-ribityl)lumazine -> 4-(1-D-Ribitylamino)-5-aminouracil + Riboflavin  (cytosol)
   Genes: 1158465.3.2387_10.peg

4. Riboflavin Kinase, EC 2.7.1.26
   ATP + Riboflavin -> ADP + FMN + H+  (cytosol)
   Genes: 1158465.3.1809_19_17.peg

5. FMN Adenylyltransferase, EC 2.7.7.2
   ATP + FMN + H+ -> FAD + Diphosphate  (cytosol)
   Genes: 1158465.3.1809_19_17.peg

6. FMN reductase, EC 1.5.1.29
   FMN + H+ + NADH -> Reduced FMN + NAD+  (cytosol)
   Genes: U5K_RS08055

7. diaminohydroxyphosphoribosylaminopryrimidine deaminase (25drapp), EC 3.5.4.26
   2,5-Diamino-6-(ribosylamino)-4-(3H)-pyrimidinone 5-phosphate + H2O + H+ -> 5-Amino-6-(5-phosphoribosylamino)uracil + Ammonium  (cytosol)
   Genes: 1158465.3.2388_2_5.peg

8. 5-amino-6-(5-phosphoribosylamino)uracil reductase, EC 1.1.1.193
   5-Amino-6-(5-phosphoribosylamino)uracil + H+ + NADPH -> 5-Amino-6-(5-phosphoribitylamino)uracil + NADP+  (cytosol)
   Genes: 1158465.3.2388_2_5.peg

9. pyrimidine phosphatase, EC 3.1.3.-
   5-Amino-6-(5-phosphoribitylamino)uracil + H2O -> 4-(1-D-Ribitylamino)-5-aminouracil + phosphate  (cytosol)
   Genes: 1158465.3.1441.peg

10. Ferroxidase, EC 1.16.3.1
   4 Fe2+ + 4 H+ + O2 -> 4 Fe3+ + 2 H2O  (cytosol)
   Genes: U5K_RS18270

11. GTP cyclohydrolase II, EC 3.5.4.25
   GTP + 3 H2O -> 2,5-Diamino-6-hydroxy-4-(5-phosphoribosylamino)-pyrimidine + Formate + 2 H+ + Diphosphate  (cytosol)
   Genes: 1158465.3.2386_6.peg

12. diaminohydroxyphosphoribosylaminopyrimidine deaminase, EC 3.5.4.26
   2,5-Diamino-6-hydroxy-4-(5-phosphoribosylamino)-pyrimidine + H2O + H+ -> 5-Amino-6-(5-phosphoribosylamino)uracil + Ammonium  (cytosol)
   Genes: U5K_RS16150 and U5K_RS16150

13. GTP diphosphokinase, EC 2.7.6.5
   ATP + GTP -> AMP + Guanosine 3-diphosphate 5-triphosphate + H+  (cytosol)
   Genes: U5K_RS15430 or (U5K_RS05210 or U5K_RS11330)

14. 5-Nucleotidase (dTMP), EC 3.1.3.35, 3.1.3.5, 3.1.3.89
   H2O + NMN -> phosphate + N-Ribosylnicotinamide  (cytosol)
   Genes: U5K_RS18715 or U5K_RS06470

Subsystem: Vitamin B2 metabolism